One subsystem of Path2Models BMID000000141527, a genome-scale metabolic model of Clostridiales genomosp. BVAB3 (strain UPII9-5): 6 reactions and 7 genes.
The model assigns no subsystems; reactions are grouped by the KEGG pathway of their KEGG reaction, so a group may be only a fragment of its pathway. Arrows are two-way because the pipeline did not curate directions.

1. Hydrogen selenide:NADP+ oxidoreductase, EC 1.8.1.2, 1.8.1.9
   2 H(+) + 3 H2O + 3 NADP(+) + hydrogen selenide <=> 5 H(+) + selenous acid + 3 NADPH  (intracellular)
   Genes: HMPREF0868_1363 or HMPREF0868_1625
   KEGG R03596

2. Selenomethionine:tRNAMet ligase (AMP-forming), EC 6.1.1.10
   diphosphate(3-) + AMP + Sem-tRNA(Met) <=> L-selenomethionine + ATP + tRNA(Met)  (intracellular)
   Genes: HMPREF0868_1505
   KEGG R04773

3. L-selenocysteine selenide-lyase (L-alanine-forming), EC 4.4.1.16
   H(+) + L-alanine zwitterion + an oxidized electron acceptor + hydrogen selenide <=> AH2 + L-selenocysteine zwitterion  (intracellular)
   Genes: HMPREF0868_0369
   KEGG R03599

4. Se-methyl-L-selenocysteine methaneselenol-lyase (deaminating; pyruvate-forming), EC 4.4.1.16
   H2O + Se-methyl-L-selenocysteine zwitterion <=> NH4(+) + pyruvate + methylselenol  (intracellular)
   Genes: HMPREF0868_0369
   KEGG R09366

5. methaneselenol:NADP+ oxidoreductase, EC 1.8.1.9
   2 H2O + 2 NADP(+) + methylselenol <=> 2 H(+) + Methylselenic acid + 2 NADPH  (intracellular)
   Genes: HMPREF0868_1363 or HMPREF0868_1625
   KEGG R09372

6. Selenocystathionine L-homocysteine-lyase (deaminating), EC 4.4.1.8
   2 H(+) + NH4(+) + pyruvate + selenohomocysteine <=> 2 H(+) + L-selenocystathionine + H2O  (intracellular)
   Genes: HMPREF0868_0214 or HMPREF0868_0274 or HMPREF0868_0575
   KEGG R04941

Genes: HMPREF0868_1363, HMPREF0868_1625, HMPREF0868_1505, HMPREF0868_0369, HMPREF0868_0214, HMPREF0868_0274, HMPREF0868_0575

Subsystem: Selenocompound metabolism